BPE_RA11 (Devlin-Moyer/macaw): 1-butanol autotrophic biosynthesis (engineered)
Organism: an organism or community that the file does not name
4 reactions and 6 genes.

1. phosphoglycerate kinase;3-phosphoglycerate kinase, EC 2.7.2.3
   ATP + 3-phospho-D-glycerate <-> ADP + 3-phospho-D-glyceroyl-phosphate  (system)
   Genes: BP0801 or BP1001

2. enolase;phosphoglycerate enolase;phosphopyruvate hydratase, EC 4.2.1.11
   2-phospho-D-glycerate <-> phosphoenolpyruvate + H2O  (system)
   Genes: BP2386

3. pyruvate kinase, EC 2.7.1.40
   ADP + phosphoenolpyruvate + H+ -> ATP + pyruvate  (system)
   Genes: BP3333

4. pyruvate dehydrogenase
   CoA + NAD+ + pyruvate -> acetyl-CoA + CO2 + NADH  (system)
   Genes: BP0993 or BP1121